Lactobacillus salivarius strain AH43348 (Tjmoutinho/Lactobacillus): alpha-Linolenic acid metabolism
Organism: Ligilactobacillus salivarius
3 reactions and 1 gene.
The model file names no subsystems; reactions are grouped by the subsystem or pathway that their identifiers have in BiGG, VMH, KEGG or MetaCyc, so a group may be only a fragment of its pathway.

1. rxn07680, EC 1.1.1.211, 1.1.1.35
   NAD + 3-Hydroxy-OPC8-CoA ⇌ NADH + H+ + 3-Oxo-OPC8-CoA  (cytosol)
   Genes: 1624__SBML_DOTDSBML_DOT__peg_._1100

2. rxn07688, EC 1.1.1.211, 1.1.1.35
   NAD + 3-Hydroxy-OPC4-CoA ⇌ NADH + H+ + 3-Oxo-OPC4-CoA  (cytosol)
   Genes: 1624__SBML_DOTDSBML_DOT__peg_._1100

3. rxn07684, EC 1.1.1.211, 1.1.1.35
   NAD + 3-Hydroxy-OPC6-CoA ⇌ NADH + H+ + 3-Oxo-OPC6-CoA  (cytosol)
   Genes: 1624__SBML_DOTDSBML_DOT__peg_._1100